One subsystem of Gut microbiome atlas model msp_0577, a genome-scale metabolic model of [Clostridium] sp. CAG:1013 (metagenomic species pangenome msp_0577): 9 reactions.
The model file names no subsystems; reactions are grouped by the subsystem or pathway that their identifiers have in BiGG, VMH, KEGG or MetaCyc, so a group may be only a fragment of its pathway.

1. 5,10-methylenetetrahydrofolate:NADP+ oxidoreductase, EC 1.5.1.5
   NADP + 5-10-Methylenetetrahydrofolate <-> NADPH + 5-10-Methenyltetrahydrofolate  (cytosol)

2. 5,10-Methenyltetrahydrofolate 5-hydrolase(decyclizing), EC 3.5.4.9, 6.3.4.3
   H2O + 5-10-Methenyltetrahydrofolate <-> H+ + 10-Formyltetrahydrofolate  (cytosol)

3. 10-Formyltetrahydrofolate:L-methionyl-tRNA N-formyltransferase, EC 2.1.2.9
   10-Formyltetrahydrofolate + L-Methionyl-tRNA -> H+ + Tetrahydrofolate + N-Formylmethionyl-tRNA  (cytosol)

4. Formate:tetrahydrofolate ligase (ADP-forming), EC 3.5.4.9, 6.3.4.3
   ATP + Formate + Tetrahydrofolate -> ADP + Phosphate + 10-Formyltetrahydrofolate  (cytosol)

5. 5,6,7,8-Tetrahydrofolate:NAD+ oxidoreductase, EC 1.5.1.3
   2 NAD + Tetrahydrofolate <-> 2 NADH + 2 H+ + Folate  (cytosol)

6. rxn03005, EC 2.1.2.2
   H2O + 5-10-Methenyltetrahydrofolate + GAR -> 2 H+ + Tetrahydrofolate + N-Formyl-GAR  (cytosol)

7. 5-methyltetrahydrofolate:NADP+ oxidoreductase, EC 1.5.1.20, 1.7.99.5
   NADPH + H+ + 5-10-Methylenetetrahydrofolate -> NADP + 5-Methyltetrahydrofolate  (cytosol)

8. 5-Formyltetrahydrofolate cyclo-ligase (ADP-forming), EC 6.3.3.2
   ATP + 5-Formyltetrahydrofolate -> ADP + Phosphate + 5-10-Methenyltetrahydrofolate  (cytosol)

9. 5-methyltetrahydrofolate:NAD+ oxidoreductase, EC 1.5.1.20
   NADH + H+ + 5-10-Methylenetetrahydrofolate -> NAD + 5-Methyltetrahydrofolate  (cytosol)

Subsystem: One carbon pool by folate